Cardiolipin Biosynthesis CL(18:1(9Z)/16:0/16:0/16:0) (SMP0651935)

Organism: Rattus norvegicus
Category: Metabolite Pathway / Metabolic
Propagated by homology from SMP0214054

Summary
Cardiolipin (CL) is an important component of the inner mitochondrial membrane where it constitutes about 20% of the total lipid composition. It is essential for the optimal function of numerous enzymes that are involved in mitochondrial energy metabolism (Wikipedia). Cardiolipin biosynthesis occurs mainly in the mitochondria, but there also exists an alternative synthesis route for CDP-diacylglycerol that takes place in the endoplasmic reticulum. This second route may supplement this pathway. All membrane-localized enzymes are coloured dark green in the image. First, dihydroxyacetone phosphate (or glycerone phosphate) from glycolysis is used by the cytosolic enzyme glycerol-3-phosphate dehydrogenase [NAD(+)] to synthesize sn-glycerol 3-phosphate. Second, the mitochondrial outer membrane enzyme glycerol-3-phosphate acyltransferase esterifies an acyl-group to the sn-1 position of sn-glycerol 3-phosphate to form 1-acyl-sn-glycerol 3-phosphate (lysophosphatidic acid or LPA). Third, the enzyme 1-acyl-sn-glycerol-3-phosphate acyltransferase converts LPA into phosphatidic acid (PA or 1,2-diacyl-sn-glycerol 3-phosphate) by esterifying an acyl-group to the sn-2 position of the glycerol backbone. PA is then transferred to the inner mitochondrial membrane to continue cardiolipin synthesis. Fourth, magnesium-dependent phosphatidate cytidylyltransferase catalyzes the conversion of PA into CDP-diacylglycerol. Fifth, CDP-diacylglycerol--glycerol-3-phosphate 3-phosphatidyltransferase synthesizes phosphatidylglycerophosphate (PGP). Sixth, phosphatidylglycerophosphatase and protein-tyrosine phosphatase dephosphorylates PGP to form phosphatidylglycerol (PG). Last, cardiolipin synthase catalyzes the synthesis of cardiolipin by transferring a phosphatidyl group from a second CDP-diacylglycerol to PG. It requires a divalent metal cation cofactor.

References
PMID 15057822, PMID 22673903, PMID 15489334, PMID 15632090